One subsystem of 1679444.0 (lanl/friendlyNets), a genome-scale metabolic model of Neoakkermansia glycaniphila: 6 reactions and 4 genes.
The model file names no subsystems; reactions are grouped by the subsystem or pathway that their identifiers have in BiGG, VMH, KEGG or MetaCyc, so a group may be only a fragment of its pathway.

1. Biotin:CoA ligase (AMP-forming), EC 6.2.1.11, 6.3.4.10, 6.3.4.11
   BIOT + ATP -> PPi + Biotinyl-5-AMP  (cytosol)
   Genes: SEH77027.1

2. Biotinyl-5'-AMP:apo-[carboxylase] ligase (AMP-forming), EC 6.3.4.10, 6.3.4.11, 6.3.4.15
   Biotinyl-5-AMP + Apo-[carboxylase] <-> AMP + H+ + Holo-[carboxylase]  (cytosol)
   Genes: SEH77027.1

3. 6-Carboxyhexanoyl-CoA:L-alanine C-carboxyhexanoyltransferase (decarboxylating), EC 2.3.1.47
   Pimeloyl-CoA + L-Alanine + H+ -> CoA + CO2 + 8-Amino-7-oxononanoate  (cytosol)
   Genes: SEH98562.1

4. S-Adenosyl-L-methionine:8-amino-7-oxononanoate aminotransferase, EC 2.6.1.62
   8-Amino-7-oxononanoate + S-Adenosyl-L-methionine <-> 7-8-Diaminononanoate + S-Adenosyl-4-methylthio-2-oxobutanoate  (cytosol)
   Genes: SEH88734.1

5. 7,8-Diaminononanoate:carbon-dioxide cyclo-ligase, EC 6.3.3.3
   ATP + CO2 + 7-8-Diaminononanoate -> Dethiobiotin + ADP + Phosphate + 3 H+  (cytosol)
   Genes: SEH93145.1

6. RXN-11484, EC 2.3.1.47
   7-Hydroxy-7-oxoheptanoyl-[acyl-carrier protein] + L-Alanine + H+ -> CO2 + 8-Amino-7-oxononanoate + ACP  (cytosol)
   Genes: SEH98562.1

Genes: SEH77027.1, SEH88734.1, SEH93145.1, SEH98562.1

Subsystem: Biotin metabolism